Glycine, serine, alanine, and threonine metabolism in Cutibacterium acnes HL020PA1
Subsystem of AGORA2 Cutibacterium acnes HL020PA1, a genome-scale metabolic model of Cutibacterium acnes HL020PA1, version 2.01. It holds 17 reactions and 26 genes.

1. aspartate kinase, irreversible (ASPKi)
   L-aspartate + ATP -> 4-Phospho-L-aspartate + ADP  (cytosol)
   Genes: 765065.3.917.peg

2. aspartate-semialdehyde dehydrogenase (ASAD), EC 1.2.1.11
   L-Aspartate 4-semialdehyde + NADP+ + phosphate <-> 4-Phospho-L-aspartate + H+ + NADPH  (cytosol)
   Genes: 765065.3.241_2.peg

3. choline dehydrogenase (CHOLD), EC 1.1.1.-, 1.1.1.1
   Choline + NAD+ -> betaine aldehyde + H+ + NADH  (cytosol)
   Genes: WP_002515577.1 or HMPREF9563_RS11050 or HMPREF9563_RS08600 or WP_002534817.1 or HMPREF9563_RS07365 or HMPREF9563_RS03495

4. homoserine dehydrogenase (NADH) (HSDx), EC 1.1.1.3
   L-homoserine + NAD+ <-> L-Aspartate 4-semialdehyde + H+ + NADH  (cytosol)
   Genes: 765065.3.1467.peg

5. homoserine dehydrogenase (NADPH) (HSDy), EC 1.1.1.3
   L-homoserine + NADP+ <-> L-Aspartate 4-semialdehyde + H+ + NADPH  (cytosol)
   Genes: 765065.3.1467.peg

6. homoserine kinase (HSK), EC 2.7.1.39
   ATP + L-homoserine -> ADP + H+ + O-phosphonato-L-homoserine(2-)  (cytosol)
   Genes: 765065.3.1469_6.peg

7. Threonine Synthase (THRS), EC 4.2.3.1
   H2O + O-phosphonato-L-homoserine(2-) -> phosphate + L-threonine  (cytosol)
   Genes: 765065.3.1468.peg

8. L-threonine dehydrogenase (THRD), EC 1.1.1.103
   NAD+ + L-threonine -> L-2-amino-3-oxobutanoic acid + H+ + NADH  (cytosol)
   Genes: 765065.3.164.peg

9. glycine C-acetyltransferase (GLYAT), EC 2.3.1.29
   Acetyl-CoA + Glycine <-> L-2-amino-3-oxobutanoic acid + CoA  (cytosol)
   Genes: 765065.3.163_4.peg

10. O-carbamoyl-L-serine ammonia-lyase (decarboxylating; pyruvate-forming) (OCSERAL)
   H2O + H+ + O-Carbamoyl-L-serine <-> CO2 + 2 Ammonium + Pyruvate  (cytosol)
   Genes: WP_075261274.1

11. 3-Phospho-D-glycerateNAD+ 2-oxidoreductase (PGCDr), EC 1.1.1.95
   3-Phospho-D-glycerate + NAD+ <-> 3-phosphonatooxypyruvate(3-) + H+ + NADH  (cytosol)
   Genes: 765065.3.1452.peg or 765065.3.675.peg

12. Phosphoserine Transaminase (PSERT), EC 2.6.1.52
   3-phosphonatooxypyruvate(3-) + L-glutamate -> 2-Oxoglutarate + O-Phospho-L-serine  (cytosol)
   Genes: 765065.3.76_2.peg

13. Phosphoserine Phosphatase (L-Serine) (PSP_L), EC 3.1.3.3
   H2O + O-Phospho-L-serine -> phosphate + L-serine  (cytosol)
   Genes: 765065.3.826_4.peg

14. Glycine Hydroxymethyltransferase, Reversible (GHMT2r), EC 2.1.2.1
   L-serine + 5,6,7,8-Tetrahydrofolate <-> Glycine + H2O + 5,10-Methylenetetrahydrofolate  (cytosol)
   Genes: 765065.3.193.peg

15. glycine-cleavage complex (GCCa), EC 1.4.4.2
   Glycine + H+ + Lipoylprotein -> S-Aminomethyldihydrolipoylprotein + CO2  (cytosol)
   Genes: HMPREF9563_RS01955

16. glycine cleavage complex (GCCb), EC 2.1.2.10
   S-Aminomethyldihydrolipoylprotein + 5,6,7,8-Tetrahydrofolate -> Dihydrolipolprotein + 5,10-Methylenetetrahydrofolate + Ammonium  (cytosol)
   Genes: ((HMPREF9563_RS03545 or HMPREF9563_RS01960) and HMPREF9563_RS01965) or (HMPREF9563_RS05740 or WP_002515979.1)

17. glycine-cleavage complex (GCCc), EC 1.8.1.4
   Dihydrolipolprotein + NAD+ -> H+ + Lipoylprotein + NADH  (cytosol)
   Genes: HMPREF9563_RS05620 or ((HMPREF9563_RS03545 or HMPREF9563_RS01960) and HMPREF9563_RS01955) or unknown genes and (HMPREF9563_RS01960 or HMPREF9563_RS03545))